Purine metabolism in Campylobacter jejuni subsp. jejuni 81116
Subsystem of 407148.6 (emmamglass/Bacterial_Pathogens_GENRE_Database), a genome-scale metabolic model of Campylobacter jejuni subsp. jejuni 81116. It holds 73 reactions and 80 genes.
The model file names no subsystems; reactions are grouped by the subsystem or pathway that their identifiers have in BiGG, VMH, KEGG or MetaCyc, so a group may be only a fragment of its pathway.
The model names genes by KEGG entries, such as cju:C8J_0452. These are probably homologs, not this organism's own genes.

- PPi => ATP in the cytosol. AMP polynucleotidylexotransferase (EC 2.7.7.19, 2.7.7.48, 2.7.7.6), encoded by cje:Cj1273c or cju:C8J_0452 or cju:C8J_0451 or cjj:CJJ81176_1582.
- PPi => GTP in the cytosol. Gtp:Rna Guanylyltransferase (Dna-Directed) (EC 2.7.7.48, 2.7.7.6), encoded by cje:Cj1273c or cju:C8J_0452 or cju:C8J_0451 or cjj:CJJ81176_1582.
- H2O + GTP => GMP + PPi + 2 H+ in the cytosol. GTP diphosphohydrolase (diphosphate-forming) (EC 3.6.1.19, 3.6.1.8), encoded by cju:C8J_1293.
- H2O + GMP <=> Phosphate + Guanosine in the cytosol. 5'-AMP nucleotidase (EC 3.1.3.5), encoded by tnr:Thena_1171 or cju:C8J_0270.
- Guanosine + H2O <=> Guanine + beta-D-Ribofuranose in the cytosol. Guanosine ribohydrolase (EC 3.2.2.1), encoded by clq:UPTC4110_1319.
- PRPP + Guanine => PPi + H+ + GMP in the cytosol. Diphosphate 5-Phospho-Alpha-D-Ribosyltransferase (EC 2.4.2.22, 2.4.2.7, 2.4.2.8), encoded by cju:C8J_1289 or cju:C8J_0864 or syf:Synpcc7942_2454.
- ATP + H+ + GMP <=> ADP + GDP in the cytosol. Guanylate Kinase (EC 2.7.4.8), encoded by cju:C8J_1121.
- Inosine + H2O <=> HYXN + beta-D-Ribofuranose in the cytosol. Inosinase (EC 3.2.2.1, 3.2.2.2), encoded by clq:UPTC4110_1319.
- Adenosine + H2O <=> Adenine + beta-D-Ribofuranose in the cytosol. N-Ribosyladenine Ribohydrolase (EC 3.2.2.1, 3.2.2.7), encoded by clq:UPTC4110_1319.
- H2O + AMP <=> alpha-D-Ribose 5-phosphate + Adenine in the cytosol. Amp Phosphoribohydrolase (EC 3.2.2.4), encoded by gni:GNIT_2476.
- PRPP + Adenine => PPi + AMP + H+ in the cytosol. ADENPRIBOSYLTRAN-RXN (EC 2.4.2.7, 2.4.2.8), encoded by cju:C8J_0864 or syf:Synpcc7942_2454.
- PPi => dATP in the cytosol. Deoxyadenosine 5'-Triphosphate:Dna Deoxynucleotidyltransferase (Dna-Directed) (EC 2.7.7.7), encoded by mro:MROS_1790 or cju:C8J_1103 or cjj:CJJ81176_0612 or cju:C8J_0685 or gen:GM3709_1375 or cpo:COPRO5265_0458 or cju:C8J_0315 or tsu:Tresu_0136 or cju:C8J_0425 or cju:C8J_0002 or cju:C8J_0589 or rci:RRC383 or rgn:RGna_12450 or ren:EF513_00845 or sti:Sthe_0940.
- Phosphoenolpyruvate + H+ + dADP <=> Pyruvate + dATP in the cytosol. dATP:pyruvate 2-O-phosphotransferase (EC 2.7.1.40), encoded by cju:C8J_0367.
- GDP + Phosphoenolpyruvate + H+ <=> Pyruvate + GTP in the cytosol. GTP:pyruvate 2-O-phosphotransferase (EC 2.7.1.40), encoded by cju:C8J_0367.
- Phosphoenolpyruvate + H+ + dGDP <=> Pyruvate + dGTP in the cytosol. dATP:pyruvate O2-phosphotransferase (EC 2.7.1.40), encoded by cju:C8J_0367.
- dGTP + H2O => dGMP + PPi + 2 H+ in the cytosol. 2'-Deoxyguanosine 5'-triphosphate diphosphohydrolase (EC 3.6.1.-, 3.6.1.19), encoded by cju:C8J_1293.
- H2O + dGMP => Deoxyguanosine + Phosphate in the cytosol. 2'-Deoxyguanosine 5'-monophosphate phosphohydrolase (EC 3.1.3.5), encoded by fsa:C5Q98_00870 or tnr:Thena_1171 or cju:C8J_0270.
- ATP + H+ + dGMP <=> ADP + dGDP in the cytosol. Dgmp Phosphotransferase (EC 2.7.4.12, 2.7.4.8), encoded by cju:C8J_1121.
- GDP + trdrd <=> dGDP + H2O + trdox in the cytosol. 2'-Deoxyguanosine 5'-diphosphate:oxidized-thioredoxin (EC 1.17.4.1), encoded by cje:Cj0231c or cje:Cj0024.
- ATP + dGDP <=> ADP + dGTP in the cytosol. Dgdp Phosphotransferase (EC 2.7.4.6), encoded by cju:C8J_0309.
- ADP + trdrd <=> dADP + H2O + trdox in the cytosol. 2'-Deoxyadenosine 5'-diphosphate:oxidized-thioredoxin (EC 1.17.4.1), encoded by cje:Cj0231c or cje:Cj0024.
- ATP + H+ + dAMP <=> ADP + dADP in the cytosol. Atp:Damp Phosphotransferase (EC 2.7.4.11, 2.7.4.3), encoded by cjj:CJJ81176_0667.
- ATP + dADP <=> ADP + dATP in the cytosol. Dadp Phosphotransferase (EC 2.7.4.6), encoded by cju:C8J_0309.
- PPi => dGTP in the cytosol. Deoxyguanosine 5'-Triphosphate:Dna Deoxynucleotidyltransferase (Dna-Directed) (EC 2.7.7.7), encoded by mro:MROS_1790 or cju:C8J_1103 or cjj:CJJ81176_0612 or cju:C8J_0685 or gen:GM3709_1375 or cpo:COPRO5265_0458 or cju:C8J_0315 or tsu:Tresu_0136 or cju:C8J_0425 or cju:C8J_0002 or cju:C8J_0589 or rci:RRC383 or rgn:RGna_12450 or ren:EF513_00845 or sti:Sthe_0940.
- ATP => cAMP + PPi + H+ in the cytosol. Adenylate Cyclase, Nucleus (EC 4.6.1.1), encoded by ter:Tery_3412 or fpf:DCC35_19885 or lep:Lepto7376_4199 or sulr:B649_05835 or len:LEP3755_10520 or dto:TOL2_C40630.
- H2O + cAMP => AMP + H+ in the cytosol. Adenosine 3',5'-Phosphate 5'-Nucleotidohydrolase, Nucleus (EC 3.1.4.17, 3.1.4.53), encoded by nbv:T478_0418 or cju:C8J_1591.
- GTP => cGMP + PPi + H+ in the cytosol. Guanylate Cyclase, Nucleus (EC 4.6.1.1, 4.6.1.2), encoded by ter:Tery_3412 or fpf:DCC35_19885 or lep:Lepto7376_4199 or sulr:B649_05835 or len:LEP3755_10520 or dto:TOL2_C40630.
- ATP + GTP <=> Guanosine 5'-triphosphate,3'-diphosphate + AMP + 2 H+ in the cytosol. Gtp Diphosphokinase (EC 2.7.6.5), encoded by cju:C8J_1216.
- H2O + Guanosine 5'-triphosphate,3'-diphosphate => Phosphate + H+ + Guanosine 3',5'-bis(diphosphate) in the cytosol. Guanosine-5'-Triphosphate,3'-Diphosphate Pyrophosphatase (EC 3.6.1.11, 3.6.1.40), encoded by cjj:CJJ81176_0377 or cju:C8J_1180.
- Guanosine 3',5'-bis(diphosphate) + H2O => PPi + GDP in the cytosol. Guanosine-3',5'-bis(diphosphate) 3'-pyrophosphohydrolase (EC 3.1.7.2), encoded by cju:C8J_1216.
- H2O + ATP => ADP + Phosphate + H+ in the cytosol. 3.6.4.9-RXN (EC 3.6.1.15, 3.6.1.3, 3.6.1.5), encoded by cju:C8J_1101 or cju:C8J_1105 or csq:CSCA_1047 or aaxa:NCTC10138_00241.
- Phosphate => GDP in the cytosol. Polyribonucleotide:Phosphate Guanylyltransferase (EC 2.7.7.8), encoded by cju:C8J_1197.
- Phosphate => ADP in the cytosol. Polyribonucleotide:Phosphate Adenylyltransferase (EC 2.7.7.8), encoded by cju:C8J_1197.
- PPi + APS => ATP + Sulfate in the cytosol. Sulfate Adenylyltransferase (EC 2.7.7.4), encoded by bju:BJ6T_83700 or ant:Arnit_3091 or taz:TREAZ_1731 or pmob:HG718_01310 or ccoi:YSU_00810 or cju:C8J_1510 or cad:Curi_c25190 or esa:ESA_00540.
- ATP + APS <=> 3-phosphoadenylylsulfate + ADP + H+ in the cytosol. Adenylylsulfate Kinase (EC 2.7.1.25), encoded by bju:BJ6T_83700 or ave:Arcve_1017 or taz:TREAZ_1731 or pmob:HG718_01310 or cad:Curi_c25190.
- ADPribose + H2O => AMP + 2 H+ + ribose-5-phosphate in the cytosol. Adp-Ribose Pyrophosphatase (EC 3.6.1.-, 3.6.1.13, 3.6.1.21), encoded by fgi:OP10G_3799.
- H2O + L-Glutamine + PRPP => 5-Phosphoribosylamine + PPi + L-Glutamate + H+ in the cytosol. Glutamine Ribosylpyrophosphate 5-Phosphate Amidotransferase (EC 2.4.2.14), encoded by cju:C8J_0185.
- ATP + Glycine + 5-Phosphoribosylamine => ADP + Phosphate + H+ + GAR in the cytosol. Phosphoribosylglycinamide Synthetase (EC 6.3.4.13), encoded by cju:C8J_1194.
- 10-Formyltetrahydrofolate + GAR <=> H+ + Tetrahydrofolate + N-Formyl-GAR in the cytosol. Phosphoribosylglycinamide Formyltransferase (EC 2.1.2.2), encoded by cju:C8J_0176.
- 10-Formyltetrahydrofolate + AICAR <=> Tetrahydrofolate + FAICAR in the cytosol. 10-Formyltetrahydrofolate:5'-phosphoribosyl-5-amino-4- (EC 2.1.2.3), encoded by cju:C8J_0895.
- FAICAR => H2O + IMP in the cytosol. IMP 1,2-hydrolase (decyclizing) (EC 2.1.2.3, 3.5.4.10), encoded by cju:C8J_0895.
- H2O + NAD + IMP <=> NADH + H+ + XMP in the cytosol. IMP dehydrogenase (EC 1.1.1.205), encoded by cju:C8J_0999 or net:Neut_2250.
- H2O + XMP => Phosphate + Xanthosine in the cytosol. Xanthosine 5'-Phosphate Phosphohydrolase (EC 3.1.3.5), encoded by tnr:Thena_1171 or cju:C8J_0270.
- Xanthosine + H2O <=> D-Ribose + XAN in the cytosol. RXN0-363 (EC 3.2.2.1, 3.2.2.8), encoded by clq:UPTC4110_1319.
- PRPP + XAN => PPi + H+ + XMP in the cytosol. Xmp:Pyrophosphate Phosphoribosyltransferase (EC 2.4.2.22, 2.4.2.8), encoded by cju:C8J_1289.
- ATP + NH3 + XMP => PPi + AMP + 3 H+ + GMP in the cytosol. Gmp Synthetase (EC 6.3.4.1, 6.3.5.2), encoded by cju:C8J_1191.
- H2O + ATP + L-Glutamine + XMP => PPi + AMP + L-Glutamate + 3 H+ + GMP in the cytosol. GMP synthase (EC 6.3.5.2), encoded by cju:C8J_1191.
- GTP + L-Aspartate + IMP => Phosphate + GDP + 2 H+ + Adenylosuccinate in the cytosol. ADENYLOSUCCINATE-SYNTHASE-RXN (EC 6.3.4.4), encoded by cju:C8J_1403.
- Adenylosuccinate <=> AMP + Fumarate in the cytosol. 6-N-(1,2-dicarboxyethyl)AMP AMP-lyase (EC 4.3.2.2), encoded by cje:Cj1394 or cju:C8J_0022.
- SAICAR <=> Fumarate + AICAR in the cytosol. 6-N-(1,2-Dicarboxyethyl)Amp Amp-Lyase (EC 4.3.2.2), encoded by cje:Cj1394 or cju:C8J_0022.
- H2O + IMP <=> Phosphate + Inosine in the cytosol. 5'-AMP nucleotidase (EC 3.1.3.5, 3.1.3.99), encoded by tnr:Thena_1171 or cju:C8J_0270.
- N-Formyl-GAR + H2O + ATP + L-Glutamine => ADP + Phosphate + L-Glutamate + H+ + 5'-Phosphoribosylformylglycinamidine in the cytosol. Phosphoribosylformylglycinamidine Synthase (EC 6.3.5.3), encoded by phar:NCTC13077_01589 or taci:TDSAC_1210.
- 5'-Phosphoribosylformylglycinamidine + ATP <=> AIR + ADP + Phosphate + H+ in the cytosol. Phosphoribosylformylglycinamidine Cyclo-Ligase (EC 6.3.3.1), encoded by cju:C8J_1428.
- 5-Hydroxyisourate + H2O <=> 5-Hydroxy-2-oxo-4-ureido-2,5-dihydro-1H-imidazole-5-carboxylate + H+ in the cytosol. Hydroxyisourate Hydrolase (EC 3.5.2.17), encoded by cje:Cj0715.
- dAMP + H2O => Deoxyadenosine + Phosphate in the cytosol. 2'-Deoxyadenosine 5'-monophosphate phosphohydrolase (EC 3.1.3.5), encoded by fsa:C5Q98_00870 or tnr:Thena_1171 or cju:C8J_0270.
- XppppX + H2O => H+ + XMP + XTP in the cytosol. P1,P4-Bis(5'-nucleosyl)-tetraphosphate nucleotidohydrolase (EC 3.6.1.17), encoded by nox:C5F49_07400.
- XTP + H2O => XMP + PPi + 2 H+ in the cytosol. XTP pyrophosphohydrolase (EC 3.6.1.-, 3.6.1.19, 3.6.1.66), encoded by cju:C8J_1293.
- GppppG + H2O => GTP + H+ + GMP in the cytosol. Bis(5'-Nucleosyl)-Tetraphosphatase (Asymmetrical) (EC 3.6.1.17), encoded by nox:C5F49_07400.
- 5'-Phosphoribosyl-4-carboxy-5-aminoimidazole + ATP + L-Aspartate => ADP + Phosphate + 2 H+ + SAICAR in the cytosol. Phosphoribosylaminoimidazole-Succinocarboxamide Synthetase (EC 6.3.2.6), encoded by cjj:CJJ81176_0540.
- ATP + APS => Sulfate + H+ + AppppA in the cytosol. APS:ATP adenylyltransferase (EC 2.7.7.53), encoded by suli:C1J05_04215 or cju:C8J_0461.
- AppppA + H2O <=> 2 ADP in the cytosol. Bis(5'-Nucleosyl)-Tetraphosphatase (Symmetrical) (EC 3.6.1.41), encoded by agu:AS4_07790.
- H2O + AppppA <=> ATP + AMP + H+ in the cytosol. P1,P4-Bis(5'-Adenosyl)-Tetraphosphate Adenylohydrolase (EC 3.6.1.17, 3.6.1.61), encoded by nox:C5F49_07400.
- ATP + ADP => Phosphate + H+ + AppppA in the cytosol. ADP:ATP adenylyltransferase (EC 2.7.7.53), encoded by suli:C1J05_04215 or cju:C8J_0461.
- H2O + AMP => Phosphate + Adenosine in the cytosol. 5'-Nucleotidase (EC 3.1.3.5), encoded by tnr:Thena_1171 or cju:C8J_0270.
- 5-Amino-4-imidazolecarboxyamide + PRPP => AICAR + PPi + H+ in the cytosol. 1-(5'-Phosphoribosyl)-5-Amino-4-Imidazolecarboxamide:Pyrophosphate Phosphoribosyltransferase (EC 2.4.2.7), encoded by cju:C8J_0864 or syf:Synpcc7942_2454.
- ATP + AMP + H+ <=> 2 ADP in the cytosol. Adenylokinase (EC 2.7.4.3), encoded by cjj:CJJ81176_0667.
- IDP + ATP <=> ADP + ITP in the cytosol. ATP:IDP phosphotransferase (EC 2.7.4.6), encoded by cju:C8J_0309.
- ITP + H2O => IMP + PPi + 2 H+ in the cytosol. Inosine 5'-triphosphate pyrophosphohydrolase (EC 3.6.1.-, 3.6.1.19, 3.6.1.8), encoded by cju:C8J_1293.
- =>. ATP:ADP phosphatransferase, encoded by cju:C8J_0309. Closed in the default model.
- ATP + GDP <=> ADP + GTP in the cytosol. Gdp Phosphotransferase (EC 2.7.4.6), encoded by cju:C8J_0309.
- dIDP + ATP <=> dITP + ADP in the cytosol. Atp:Didp Phosphotransferase (EC 2.7.4.6), encoded by cju:C8J_0309.
- dITP + H2O => dIMP + PPi + 2 H+ in the cytosol. 2'-Deoxyinosine-5'-triphosphate pyrophosphohydrolase (EC 3.6.1.-, 3.6.1.19), encoded by cju:C8J_1293.
- 5'-Phosphoribosyl-4-carboxy-5-aminoimidazole => 5-phosphoribosyl-5-carboxyaminoimidazole + H+ in the cytosol. 5-carboxyamino-1-(5-phospho-D-ribosyl)imidazole carboxymutase (EC 5.4.99.18), encoded by cju:C8J_0669.

Genes: cje:Cj1273c, cju:C8J_0452, cju:C8J_0451, cjj:CJJ81176_1582, cju:C8J_1293, cju:C8J_0895, mro:MROS_1790, cju:C8J_1103, cjj:CJJ81176_0612, cju:C8J_0685, gen:GM3709_1375, cpo:COPRO5265_0458, cju:C8J_0315, tsu:Tresu_0136, cju:C8J_0425, cju:C8J_0002, cju:C8J_0589, rci:RRC383, rgn:RGna_12450, ren:EF513_00845, sti:Sthe_0940, ter:Tery_3412, fpf:DCC35_19885, lep:Lepto7376_4199, sulr:B649_05835, len:LEP3755_10520, dto:TOL2_C40630, cje:Cj0231c, cje:Cj0024, cju:C8J_1216, agu:AS4_07790, cju:C8J_1101, cju:C8J_1105, csq:CSCA_1047, aaxa:NCTC10138_00241, nbv:T478_0418, cju:C8J_1591, cje:Cj1394, cju:C8J_0022, cju:C8J_1197, bju:BJ6T_83700, ant:Arnit_3091, taz:TREAZ_1731, pmob:HG718_01310, ccoi:YSU_00810, cju:C8J_1510, cad:Curi_c25190, esa:ESA_00540, ave:Arcve_1017, clq:UPTC4110_1319, fgi:OP10G_3799, cju:C8J_0185, cje:Cj0715, fsa:C5Q98_00870, tnr:Thena_1171, cju:C8J_0270, cjj:CJJ81176_0377, cju:C8J_1180, cju:C8J_0999, net:Neut_2250, cju:C8J_1428, gni:GNIT_2476, cju:C8J_1289, cju:C8J_0864, syf:Synpcc7942_2454, nox:C5F49_07400, cjj:CJJ81176_0540, cju:C8J_1403, suli:C1J05_04215, cju:C8J_0461, cju:C8J_0367, cju:C8J_1121, phar:NCTC13077_01589, taci:TDSAC_1210, cjj:CJJ81176_0667, cju:C8J_0176, cju:C8J_0309, cju:C8J_0669, cju:C8J_1194, cju:C8J_1191